One subsystem of AGORA2 Acinetobacter calcoaceticus NIPH 13, a genome-scale metabolic model of Acinetobacter calcoaceticus NIPH 13, version 2.01: 44 reactions and 47 genes.

1. Atrazine: acetone transferase
   2 Atrazine + O2 <=> 2 Acetone + 2 Deisopropylatrazine  (cytosol)
   Genes: WP_004642677.1

2. Deethylatrazine monooxygenase
   2 Deethylatrazine + O2 <=> 2 Acetone + 2 Deisopropyldeethylatrazine  (cytosol)
   Genes: WP_004642677.1

3. Deisopropylatrazine monooxygenase
   2 Deisopropylatrazine + O2 <=> 2 Acetaldehyde + 2 Deisopropyldeethylatrazine  (cytosol)
   Genes: WP_004642677.1

4. Atrazine: Deethylatrazine methyltransferase
   2 Atrazine + O2 <=> 2 Acetaldehyde + 2 Deethylatrazine  (cytosol)
   Genes: WP_004642677.1

5. alcophosphamide:NAD+ oxidoreductase
   Aldophosphamide + H+ + NADH <=> Alcophosphamide + NAD+  (cytosol)
   Genes: F997_RS15440 or F997_RS16980 or WP_003654280.1 or DY143_RS12905 [WP_003655435.1] or F997_RS15165 or F997_RS01510 or F997_RS13710 or F997_RS03885

6. 2-carboxybenzaldehyde dehydrogenase
   H2O + NAD+ + o-Formylbenzoic acid <=> 2 H+ + NADH + Phthalate  (cytosol)
   Genes: F997_RS06345 or asd [WP_004641000.1]

7. Cyclohexylamine:oxygen oxidoreductase (deaminating)
   Cyclohexylamine + H2O + O2 => Cyclohexanone + Hydrogen peroxide + Ammonium  (cytosol)
   Genes: WP_035361044.1 or F997_RS17530

8. cyclohexane-1,2-dione acylhydrolase (decyclizing)
   6-Oxohexanoate + H+ <=> Cyclohexan-1,2-dione + H2O  (cytosol)
   Genes: WP_004640134.1 or F997_RS03765

9. Acetyl-CoA:chloramphenicol O3-acetyltransferase
   Acetyl-CoA + Chloramphenicol <=> Chloramphenicol 3-acetate + CoA  (cytosol)
   Genes: F997_RS06570 or metX [WP_004641065.1]

10. Cyclohexane Reductase (NADH)
   Cyclohexane + H+ + NADH + O2 => Cyclohexanol + H2O + NAD+  (cytosol)
   Genes: WP_004642677.1

11. cis-2-Chloro-4-carboxymethylenebut-2-en-1,4-olide cis-trans-isomerase
   cis-2-Chlorodienelactone <=> trans-2-Chlorodienelactone  (cytosol)
   Genes: F997_RS03770 or WP_004640137.1

12. 4-chlorophenylacetate,NADH:oxygen oxidoreductase (3,4-hydroxylating, dechlorinating)
   4-Chlorophenyl acetate + H+ + NADH + O2 => (3,4-dihydroxyphenyl)acetate + Hydrochloric Acid + NAD+  (cytosol)
   Genes: WP_004643352.1

13. Dichloromethane chloride-lyase (chloride-hydrolysing)
   Dichloromethane + H2O <=> 2 Hydrochloric Acid + formaldehyde  (cytosol)
   Genes: F997_RS12730 or F997_RS17250

14. formaldehyde:NAD+ oxidoreductase (mycothiol-formylating)
   formaldehyde + Mycothiol + NAD+ <=> H+ + NADH + S-Formylmycothiol  (cytosol)
   Genes: asd [WP_004641000.1] or F997_RS06345

15. 4-chlorophenol,NADPH:oxygen oxidoreductase (6-hydroxylating)
   H+ + NADPH + O2 + Parachlorophenol => 4-Chlorocatechol + H2O + NADP+  (cytosol)
   Genes: F997_RS15745 or F997_RS12595 or F997_RS09725 or F997_RS09710

16. cis-3-Chloro-2-propene-1-ol:NAD+ oxidoreductase
   cis-3-Chloro-2-propene-1-ol + NAD+ <=> cis-3-Chloroallyl aldehyde + H+ + NADH  (cytosol)
   Genes: F997_RS15165 or F997_RS16980 or F997_RS15440 or DY143_RS12905 [WP_003655435.1] or WP_003654280.1 or F997_RS13710 or F997_RS03885 or F997_RS01510

17. 2,4-dichlorophenol,NADPH:oxygen oxidoreductase(6-hydroxylating)
   2,4-Dichlorophenol + H+ + NADPH + O2 => 3,5-Dichlorocatechol + H2O + NADP+  (cytosol)
   Genes: F997_RS09710 or F997_RS12595 or F997_RS09725 or F997_RS15745

18. 5,6-dihydro-5-fluorouracil amidohydrolase
   5,6-Dihydro-5-fluorouracil + H2O <=> alpha-Fluoro-beta-ureidopropionic acid + H+  (cytosol)
   Genes: F997_RS16895 or F997_RS12280 or F997_RS00035

19. 5-deoxy-5-fluorocytidine aminohydrolase
   5-Deoxy-5-fluorocytidine + H2O + H+ <=> 5-Deoxy-5-fluorouridine + Ammonium  (cytosol)
   Genes: F997_RS18385

20. fluoroacetaldehyde:NAD+ oxidoreductase
   Fluoroacetaldehyde + H2O + NAD+ <=> Fluoroacetate + 2 H+ + NADH  (cytosol)
   Genes: WP_004639621.1

21. 5-fluorouridine monophosphate:diphosphate phospho-alpha-D-ribosyl-transferase
   5-Fluorouracil + H+ + 5-Phospho-alpha-D-ribose 1-diphosphate <=> 5-Fluorouridine monophosphate + Diphosphate  (cytosol)
   Genes: F997_RS16350 or WP_004643442.1

22. ATP:guanidinoethyyl-methyl-phosphate phosphotransferase
   ATP + Guanidinoethyl methyl phosphate <=> ADP + H+ + N-Phosphoguanidinoethyl methyl phosphate  (cytosol)
   Genes: F997_RS13375 or F997_RS09010

23. Trichloroethanol:NAD+ Oxidoreductase, EC 1.1.1.1
   Chloral Hydrate + H+ + NADH => Trichloroethanol + H2O + NAD+  (cytosol)
   Genes: F997_RS15165 or WP_003654280.1 or DY143_RS12905 [WP_003655435.1] or F997_RS15440 or F997_RS16980 or F997_RS03885 or F997_RS13710 or F997_RS01510

24. 4-Hydroxymethylsalicylaldehyde: NAD+ Oxidoreductase
   2-Hydroxy-4-hydroxymethyl-benzaldehyde + H2O + NAD+ <=> 4-Hydroxymethylsalicylate + 2 H+ + NADH  (cytosol)
   Genes: asd [WP_004641000.1] or F997_RS06345

25. 1-Hydroxy-2-naphthaldehyde: NAD+ Oxidoreductase
   1-Hydroxy-2-naphthaldehyde + H2O + NAD+ <=> 1-Hydroxy-2-naphthoate + 2 H+ + NADH  (cytosol)
   Genes: F997_RS06345 or asd [WP_004641000.1]

26. 2-hydroxy-6-oxocyclohexane-1-carbonyl-CoA hydrolase (decyclizing)
   6-Oxo-2-hydroxycyclohexane-1-carboxyl-CoA + H2O <=> 3-Hydroxypimelyl-CoA + H+  (cytosol)
   Genes: F997_RS07425 or WP_004641330.1

27. 4-hydroxy-5-phenyltetrahydro-1,3-oxazin-2-one:NAD+ oxidoreductase
   4-Hydroxy-5-phenyltetrahydro-1,3-oxazin-2-one + NAD+ <=> 5-Phenyl-1,3-oxazinane-2,4-dione + H+ + NADH  (cytosol)
   Genes: DY143_RS12905 [WP_003655435.1] or WP_003654280.1 or F997_RS16980 or F997_RS15440 or F997_RS15165 or F997_RS01510 or F997_RS03885 or F997_RS13710

28. 3-Isopropylbut-3-enoyl-CoA thioesterase
   3-Isopropylbut-3-enoyl-CoA + H2O <=> 3-Isopropylbut-3-enoic acid + CoA + 2 H+  (cytosol)
   Genes: WP_004641330.1 or F997_RS07425

29. 2-Ketocyclohexane-1-carboxyl-CoA Hydrolase
   2-Oxocyclohexane-1-carbonyl-CoA + H2O <=> 2 H+ + Pimeloyl-CoA  (cytosol)
   Genes: F997_RS07425 or WP_004641330.1

30. ATP:5-methyldeoxycytidine-5-phosphate phosphotransferase
   ATP + Deoxy-5-methylcytidylate <=> 5-Methyldeoxycytidine diphosphate + ADP  (cytosol)
   Genes: pyrH [WP_003652185.1]

31. Methylenediurea aminohydrolase
   2 H2O + 2 H+ + Methylenediurea <=> CO2 + N-(Hydroxymethyl)urea + 2 Ammonium  (cytosol)
   Genes: F997_RS03475 or WP_004640028.1

32. Methylenediurea aminohydrolase
   H2O + Methylenediurea <=> N-(Carboxyaminomethyl)urea + Ammonium  (cytosol)
   Genes: WP_004640028.1 or F997_RS03475

33. 3-Methylsalicylaldehyde: NAD+ Oxidoreductase
   H2O + 2-Hydroxy-3-methylbenzaldehyde + NAD+ <=> 3-Methylsalicylate + 2 H+ + NADH  (cytosol)
   Genes: asd [WP_004641000.1] or F997_RS06345

34. narbomycin,reduced ferredoxin:oxygen oxidoreductase (pikromycin-forming)
   H+ + NADPH + Narbomycin + O2 => H2O + NADP+ + Pikromycin  (cytosol)
   Genes: WP_004642373.1

35. 1-Naphthaldehyde: NAD+ Oxidoreductase
   1-Naphthaldehyde + H2O + NAD+ <=> alpha-Naphthoic acid + 2 H+ + NADH  (cytosol)
   Genes: asd [WP_004641000.1] or F997_RS06345

36. 2-Naphthaldehyde: NAD+ Oxidoreductase
   2-Naphthaldehyde + H2O + NAD+ <=> beta-Naphthoic acid + 2 H+ + NADH  (cytosol)
   Genes: F997_RS06345 or asd [WP_004641000.1]

37. Penicillin hydrolase
   H2O + Penicillin <=> H+ + Penicilloic acid  (cytosol)
   Genes: F997_RS00035 or F997_RS16895 or F997_RS12280

38. Pentanamide amidohydrolase
   H2O + Pentanamide <=> Valeric Acid + Ammonium  (cytosol)
   Genes: F997_RS11135 or WP_004642310.1

39. Penicillin G Hydrolase
   H2O + Penicillin G => Benzylpenicilloic acid + H+  (cytosol)
   Genes: F997_RS00035 or F997_RS16895 or F997_RS12280

40. 2-phenyl-1,3-propanediol monocarbamate:NAD+ oxidoreductase
   2-Phenyl-1,3-propanediol monocarbamate + NAD+ <=> 3-Carbamoyl-2-phenylpropionaldehyde + H+ + NADH  (cytosol)
   Genes: F997_RS15165 or F997_RS16980 or F997_RS15440 or WP_003654280.1 or DY143_RS12905 [WP_003655435.1] or F997_RS13710 or F997_RS03885 or F997_RS01510

41. trans-3-Chloro-2-propene-1-ol:NAD+ oxidoreductase
   NAD+ + trans-3-Chloro-2-propene-1-ol <=> H+ + NADH + trans-3-Chloroallyl aldehyde  (cytosol)
   Genes: F997_RS01510 or F997_RS13710 or F997_RS03885 or F997_RS16980 or F997_RS15440 or DY143_RS12905 [WP_003655435.1] or WP_003654280.1 or F997_RS15165

42. toluene, ferredoxin:oxygen oxidoreductase
   Hydroxymethylbenzene|Phenylcarbinol|Phenylmethanol|Benzenemethanol|alpha-Hydroxytoluene|Benzyl alcohol + Oxidized ferredoxin + H2O <=> Reduced ferredoxin + O2 + Toluene  (cytosol)
   Genes: WP_004642677.1

43. 6-thioinosine 5-monophosphate:NAD+ oxidoreductase
   6-Thioinosine 5-monophosphate + H2O + NAD+ <=> 6-Thioxanthine 5-monophosphate + H+ + NADH  (cytosol)
   Genes: WP_004639967.1

44. ATP:viomycin O-phosphotransferase
   ATP + Viomycin <=> ADP + H+ + O-Phosphoviomycin  (cytosol)
   Genes: DY143_RS12600 [WP_004643839.1] or F997_RS18320 or DY143_RS14900 [WP_003654807.1]

Genes: WP_004642677.1, F997_RS15440, F997_RS16980, WP_003654280.1, DY143_RS12905, F997_RS15165, F997_RS01510, F997_RS13710, F997_RS03885, F997_RS06345, asd, WP_035361044.1, F997_RS17530, WP_004640134.1, F997_RS03765, F997_RS06570, metX, F997_RS03770, WP_004640137.1, WP_004643352.1, F997_RS15745, F997_RS12595, F997_RS09725, F997_RS09710, F997_RS12730, F997_RS17250, F997_RS16895, F997_RS12280, F997_RS00035, F997_RS18385, WP_004639621.1, F997_RS16350, WP_004643442.1, F997_RS13375, F997_RS09010, F997_RS07425, WP_004641330.1, pyrH, F997_RS03475, WP_004640028.1, WP_004642373.1, F997_RS11135, WP_004642310.1, WP_004639967.1, DY143_RS12600, F997_RS18320, DY143_RS14900

Subsystem: Xenobiotics metabolism